Tryptophan metabolism in [Clostridium] sp. CAG:1013 (metagenomic species pangenome msp_0577)
Subsystem of Gut microbiome atlas model msp_0577, a genome-scale metabolic model of [Clostridium] sp. CAG:1013 (metagenomic species pangenome msp_0577). It holds 5 reactions.
The model file names no subsystems; reactions are grouped by the subsystem or pathway that their identifiers have in BiGG, VMH, KEGG or MetaCyc, so a group may be only a fragment of its pathway.

1. N-Formylanthranilate amidohydrolase (rxn00729), EC 3.5.1.9
   H2O + Formylanthranilate <-> Formate + H+ + Anthranilate  (cytosol)

2. N-Formyl-L-kynurenine amidohydrolase (rxn01437), EC 3.5.1.9
   H2O + N-Formylkynurenine <-> Formate + H+ + L-Kynurenine  (cytosol)

3. Aryl-formylamine amidohydrolase (rxn03362), EC 3.5.1.9
   H2O + 5-Hydroxy-N-formylkynurenine <-> Formate + H+ + 5-Hydroxykynurenine  (cytosol)

4. 3-Indoleacetonitrile aminohydrolase (rxn02219), EC 3.5.5.1
   2 H2O + 3-Indoleacetonitrile <-> NH3 + Indoleacetate  (cytosol)

5. Indole-3-acetamide amidohydrolase (rxn02222), EC 3.5.1.4
   H2O + Indole-3-acetamide -> NH3 + Indoleacetate  (cytosol)